Metabolic pathways - Vibrio cholerae O1 LMA3984-4 (part 7 of 8)
KEGG pathway vcl01100
Organism: Vibrio cholerae O1 LMA3984-4 (Prokaryotes > Bacteria > other Gammaproteobacteria > Vibrio)
Genes are placed on KEGG's reference pathway by orthology. The organism may not use every step.
Only part of this genome's gene assignments is listed here.

Further reactions
- CTP <=> CMP. CTP + H2O <=> CMP + Diphosphate (R00515, EC 3.6.1.9). Catalysed by nucleoside triphosphate diphosphatase: VCLMA_A2154.
- CMP <=> Cytosine. CMP + H2O <=> Cytosine + D-Ribose 5-phosphate (R00510, EC 3.2.2.10). Catalysed by pyrimidine/purine-5'-nucleotide nucleosidase: VCLMA_A0769.
- CMP <=> Cytidine. CMP + H2O <=> Cytidine + Orthophosphate (R00511, EC 3.1.3.5). Catalysed by 5'-nucleotidase: VCLMA_B0341; 5'/3'-nucleotidase: VCLMA_A0462; 5'-nucleotidase / UDP-sugar diphosphatase: VCLMA_A1901.
- Cytidine <=> Uridine. Cytidine + H2O <=> Uridine + Ammonia (R01878, EC 3.5.4.5). Catalysed by cytidine deaminase: VCLMA_A1077.
- Cytidine <=> Cytosine. Cytidine + Orthophosphate <=> Cytosine + alpha-D-Ribose 1-phosphate (R02296, EC 2.4.2.2). Catalysed by purine/pyrimidine-nucleoside phosphorylase: VCLMA_B0725.
- CMP <=> Cytidine. ATP + Cytidine <=> ADP + CMP (R00513, EC 2.7.1.48). Catalysed by uridine kinase: VCLMA_A0893.
- CMP <=> Cytidine. UTP + Cytidine <=> UDP + CMP (R00516). Catalysed by uridine kinase: VCLMA_A0893.
- CMP <=> Cytidine. GTP + Cytidine <=> GDP + CMP (R00517, EC 2.7.1.48). Catalysed by uridine kinase: VCLMA_A0893.
- CMP <=> Cytidine. dATP + Cytidine <=> dADP + CMP (R01548). Catalysed by uridine kinase: VCLMA_A0893.
- CMP <=> Cytidine. dGTP + Cytidine <=> dGDP + CMP (R02091). Catalysed by uridine kinase: VCLMA_A0893.
- CMP <=> Cytidine. dCTP + Cytidine <=> dCDP + CMP (R02371). Catalysed by uridine kinase: VCLMA_A0893.
- CMP <=> Cytidine. dUTP + Cytidine <=> dUDP + CMP (R02372). Catalysed by uridine kinase: VCLMA_A0893.
- CDP <=> CMP. ATP + CMP <=> ADP + CDP (R00512, EC 2.7.4.25). Catalysed by CMP/dCMP kinase: VCLMA_A1663.
- dUDP <=> dUMP. ATP + dUMP <=> ADP + dUDP (R02098, EC 2.7.4.9). Catalysed by dTMP kinase: VCLMA_A1755.
- dUMP <=> dCMP. dCMP + H2O <=> dUMP + Ammonia (R01663, EC 3.5.4.12). Catalysed by dCMP deaminase: VCLMA_B0616.
- Glutaconyl-1-CoA <=> Crotonoyl-CoA. Glutaconyl-1-CoA <=> Crotonoyl-CoA + CO2 (R03028, EC 1.3.8.6, 7.2.4.5). Catalysed by carboxybiotin decarboxylase: VCLMA_A0704.
- D-Serine <=> Pyruvate. D-Serine <=> Pyruvate + Ammonia (R00221, EC 4.3.1.18). Catalysed by D-serine dehydratase: VCLMA_B0646.
- L-Serine <=> Dehydroalanine. L-Serine <=> Dehydroalanine + H2O (R00590, EC 4.3.1.17). Catalysed by L-serine dehydratase: VCLMA_A1142, VCLMA_B0454.
- L-Serine <=> 5,10-Methylenetetrahydromethanopterin. L-Serine + 5,6,7,8-Tetrahydromethanopterin <=> 5,10-Methylenetetrahydromethanopterin + Glycine + H2O (R09099, EC 2.1.2.1). Catalysed by glycine hydroxymethyltransferase: VCLMA_A0803, VCLMA_B0247.
- Chitin <=> N-Acetyl-D-glucosamine. Chitin + H2O <=> N-Acetyl-D-glucosamine + Chitin (R01206, EC 3.2.1.14). Catalysed by chitinase: VCLMA_A1695, VCLMA_B0024.
- Chitin <=> Chitobiose. Chitin + H2O <=> Chitobiose + Chitin (R02334, EC 3.2.1.14). Catalysed by chitinase: VCLMA_A1695, VCLMA_B0024.
- Chitobiose <=> N-Acetyl-D-glucosamine. Chitobiose + H2O <=> 2 N-Acetyl-D-glucosamine (R00022, EC 3.2.1.52). Catalysed by beta-N-acetylhexosaminidase: VCLMA_A0612; hexosaminidase: VCLMA_A0534, VCLMA_A1942.
- Chitobiose <=> N-Acetyl-alpha-D-glucosamine 1-phosphate. Chitobiose + Orthophosphate <=> N-Acetyl-D-glucosamine + N-Acetyl-alpha-D-glucosamine 1-phosphate (R09942, EC 2.4.1.280). Catalysed by N,N'-diacetylchitobiose phosphorylase: VCLMA_A0533.
- Uroporphyrinogen I <=> Coproporphyrinogen I. Uroporphyrinogen I <=> Coproporphyrinogen I + 4 CO2 (R04972, EC 4.1.1.37). Catalysed by uroporphyrinogen decarboxylase: VCLMA_A0291.
- Hydroxyproline <=> L-1-Pyrroline-3-hydroxy-5-carboxylate. Hydroxyproline + NAD+ <=> L-1-Pyrroline-3-hydroxy-5-carboxylate + NADH + H+ (R03291, EC 1.5.1.2). Catalysed by pyrroline-5-carboxylate reductase: VCLMA_A0418.
- Hydroxyproline <=> L-1-Pyrroline-3-hydroxy-5-carboxylate. Hydroxyproline + NADP+ <=> L-1-Pyrroline-3-hydroxy-5-carboxylate + NADPH + H+ (R03293, EC 1.5.1.2). Catalysed by pyrroline-5-carboxylate reductase: VCLMA_A0418.
- alpha-D-Ribose 1-phosphate <=> D-Ribose 5-phosphate (R01057, EC 5.4.2.2, 5.4.2.7). Catalysed by phosphoglucomutase: VCLMA_A1831; phosphopentomutase: VCLMA_A2059.
- UMP <=> UTP. UTP + H2O <=> UMP + Diphosphate (R00662, EC 3.6.1.9, 3.6.1.-). Catalysed by nucleoside triphosphate diphosphatase: VCLMA_A2154; UTP pyrophosphatase: VCLMA_A1406.
- UMP <=> Uridine. UMP + H2O <=> Uridine + Orthophosphate (R00963, EC 3.1.3.5). Catalysed by 5'-nucleotidase: VCLMA_B0341; 5'/3'-nucleotidase: VCLMA_A0462; 5'-nucleotidase / UDP-sugar diphosphatase: VCLMA_A1901.
- UMP <=> Uracil. UMP + Diphosphate <=> Uracil + 5-Phospho-alpha-D-ribose 1-diphosphate (R00966, EC 2.4.2.9). Catalysed by uracil phosphoribosyltransferase: VCLMA_A1950.
- UMP <=> Uridine. UTP + Uridine <=> UDP + UMP (R00967). Catalysed by uridine kinase: VCLMA_A0893.
- UMP <=> Uridine. GTP + Uridine <=> GDP + UMP (R00968, EC 2.7.1.48). Catalysed by uridine kinase: VCLMA_A0893.
- UMP <=> Uridine. ITP + Uridine <=> IDP + UMP (R00970). Catalysed by uridine kinase: VCLMA_A0893.
- UMP <=> Uridine. dGTP + Uridine <=> dGDP + UMP (R01880). Catalysed by uridine kinase: VCLMA_A0893.
- UMP <=> Uridine. dTTP + Uridine <=> dTDP + UMP (R02097). Catalysed by uridine kinase: VCLMA_A0893.
- UMP <=> Uridine. dCTP + Uridine <=> dCDP + UMP (R02327). Catalysed by uridine kinase: VCLMA_A0893.
- UMP <=> Uridine. dUTP + Uridine <=> dUDP + UMP (R02332). Catalysed by uridine kinase: VCLMA_A0893.
- UMP <=> Uracil. UMP + H2O <=> Uracil + D-Ribose 5-phosphate (R12955, EC 3.2.2.10). Catalysed by pyrimidine/purine-5'-nucleotide nucleosidase: VCLMA_A0769.
- Riboflavin <=> FMN. FMN + H2O <=> Riboflavin + Orthophosphate (R00548, EC 3.1.3.102). Catalysed by FMN hydrolase / 5-amino-6-(5-phospho-D-ribitylamino)uracil phosphatase: VCLMA_A0119.
- Thiamin diphosphate <=> Thiamin monophosphate. Thiamin diphosphate + H2O <=> Thiamin monophosphate + Orthophosphate (R00615, EC 3.6.1.-). Catalysed by ribosome biogenesis GTPase / thiamine phosphate phosphatase: VCLMA_A0299.
- Thiamin diphosphate <=> Thiamin triphosphate. Thiamin diphosphate + ADP <=> Thiamin triphosphate + AMP (R11319, EC 2.7.4.3). Catalysed by adenylate kinase: VCLMA_A0844.
- Inositol 1-phosphate <=> myo-Inositol. Inositol 1-phosphate + H2O <=> myo-Inositol + Orthophosphate (R01185, EC 3.1.3.25). Catalysed by myo-inositol-1(or 4)-monophosphatase: VCLMA_A0657.
- Phosphatidyl-myo-inositol monomannoside <=> Triacylated phosphatidyl-myo-inositol monomannoside. Acyl-CoA + Phosphatidyl-myo-inositol monomannoside <=> CoA + Triacylated phosphatidyl-myo-inositol monomannoside (R12039, EC 2.3.1.265). Catalysed by phosphatidylinositol dimannoside acyltransferase: VCLMA_A1369.
- Phosphatidyl-myo-inositol dimannoside <=> Triacylated phosphatidyl-myo-inositol dimannoside. Acyl-CoA + Phosphatidyl-myo-inositol dimannoside <=> CoA + Triacylated phosphatidyl-myo-inositol dimannoside (R12042, EC 2.3.1.265). Catalysed by phosphatidylinositol dimannoside acyltransferase: VCLMA_A1369.
- Menaquinone <=> Menaquinol. Menaquinone + H+ + NADH <=> Menaquinol + NAD+ (R02964, EC 1.6.5.2). Catalysed by NAD(P)H dehydrogenase (quinone): VCLMA_A1895.
- 2-Polyprenyl-6-methoxy-1,4-benzoquinone <=> 2-Polyprenyl-3-methyl-6-methoxy-1,4-benzoquinone. 2-Polyprenyl-6-methoxy-1,4-benzoquinone + S-Adenosyl-L-methionine <=> 2-Polyprenyl-3-methyl-6-methoxy-1,4-benzoquinone + S-Adenosyl-L-homocysteine (R08774). Catalysed by demethylmenaquinone methyltransferase / 2-methoxy-6-polyprenyl-1,4-benzoquinol methylase: ubiE.
- 2-Polyprenyl-3-methyl-6-methoxy-1,4-benzoquinone <=> 2-Polyprenyl-3-methyl-5-hydroxy-6-methoxy-1,4-benzoquinone. 2-Polyprenyl-3-methyl-6-methoxy-1,4-benzoquinone + Reduced acceptor + Oxygen <=> 2-Polyprenyl-3-methyl-5-hydroxy-6-methoxy-1,4-benzoquinone + Acceptor + H2O (R08775, EC 1.14.13.-). Catalysed by 3-demethoxyubiquinol 3-hydroxylase: VCLMA_A0822.
- Links Ubiquinol and Ubiquinone. 2 Ubiquinol + Oxygen + 4 H+ <=> 2 Ubiquinone + 2 H2O + 4 H+ (R11325, EC 7.1.1.7). Catalysed by cytochrome bd ubiquinol oxidase subunit I: VCLMA_A1363, VCLMA_A1593, VCLMA_B0643; cytochrome bd ubiquinol oxidase subunit II: VCLMA_A1362, VCLMA_A1592, VCLMA_B0644.
- L-Aspartate 4-semialdehyde <=> Carboxynorspermidine. 1,3-Diaminopropane + L-Aspartate 4-semialdehyde + NADPH + H+ <=> Carboxynorspermidine + H2O + NADP+ (R09080, EC 1.5.1.43). Catalysed by carboxynorspermidine synthase: VCLMA_A1414.
- Carboxynorspermidine <=> Norspermidine. Carboxynorspermidine <=> Norspermidine + CO2 (R09082, EC 4.1.1.96). Catalysed by carboxynorspermidine decarboxylase: VCLMA_A1413.
- meso-2,6-Diaminoheptanedioate <=> UDP-N-acetylmuramoyl-L-alanyl-gamma-D-glutamyl-meso-2,6-diaminopimelate. ATP + UDP-N-acetylmuramoyl-L-alanyl-D-glutamate + meso-2,6-Diaminoheptanedioate <=> ADP + Orthophosphate + UDP-N-acetylmuramoyl-L-alanyl-gamma-D-glutamyl-meso-2,6-diaminopimelate (R02788, EC 6.3.2.13). Catalysed by UDP-N-acetylmuramoyl-L-alanyl-D-glutamate--2,6-diaminopimelate ligase: VCLMA_A2112.
- UDP-N-acetylmuramoyl-L-alanyl-gamma-D-glutamyl-meso-2,6-diaminopimelate <=> UDP-N-acetylmuramoyl-L-alanyl-D-glutamyl-6-carboxy-L-lysyl-D-alanyl-D-alanine. ATP + UDP-N-acetylmuramoyl-L-alanyl-gamma-D-glutamyl-meso-2,6-diaminopimelate + D-Alanyl-D-alanine <=> ADP + Orthophosphate + UDP-N-acetylmuramoyl-L-alanyl-D-glutamyl-6-carboxy-L-lysyl-D-alanyl-D-alanine (R04617, EC 6.3.2.10). Catalysed by UDP-N-acetylmuramoyl-tripeptide--D-alanyl-D-alanine ligase: VCLMA_A2111.
- UDP-N-acetylmuramoyl-L-alanyl-D-glutamyl-6-carboxy-L-lysyl-D-alanyl-D-alanine <=> Undecaprenyl-diphospho-N-acetylmuramoyl-L-alanyl-D-glutamyl-meso-2,6-diaminopimeloyl-D-alanyl-D-alanine. UDP-N-acetylmuramoyl-L-alanyl-D-glutamyl-6-carboxy-L-lysyl-D-alanyl-D-alanine + di-trans,poly-cis-Undecaprenyl phosphate <=> UMP + Undecaprenyl-diphospho-N-acetylmuramoyl-L-alanyl-D-glutamyl-meso-2,6-diaminopimeloyl-D-alanyl-D-alanine (R05630, EC 2.7.8.13). Catalysed by phospho-N-acetylmuramoyl-pentapeptide-transferase: VCLMA_A2110.
- Undecaprenyl-diphospho-N-acetylmuramoyl-L-alanyl-D-glutamyl-meso-2,6-diaminopimeloyl-D-alanyl-D-alanine <=> Undecaprenyl-diphospho-N-acetylmuramoyl-(N-acetylglucosamine)-L-alanyl-D-glutamyl-meso-2,6-diaminopimeloyl-D-alanyl-D-alanine. Undecaprenyl-diphospho-N-acetylmuramoyl-L-alanyl-D-glutamyl-meso-2,6-diaminopimeloyl-D-alanyl-D-alanine + UDP-N-acetyl-alpha-D-glucosamine <=> Undecaprenyl-diphospho-N-acetylmuramoyl-(N-acetylglucosamine)-L-alanyl-D-glutamyl-meso-2,6-diaminopimeloyl-D-alanyl-D-alanine + UDP (R05032, EC 2.4.1.227). Catalysed by UDP-N-acetylglucosamine--N-acetylmuramyl-(pentapeptide) pyrophosphoryl-undecaprenol N-acetylglucosamine transferase: VCLMA_A2107.
- UDP-glucose <=> D-Glucose 1-phosphate. UDP-glucose + H2O <=> UMP + D-Glucose 1-phosphate (R00287, EC 3.6.1.9). Catalysed by nucleoside triphosphate diphosphatase: VCLMA_A2154.
- Sucrose <=> D-Glucose + D-Fructose. Sucrose + H2O <=> D-Fructose + D-Glucose (R00801, EC 3.2.1.26). Catalysed by beta-fructofuranosidase: VCLMA_B0445.
- alpha,alpha'-Trehalose 6-phosphate <=> D-Glucose. H2O + alpha,alpha'-Trehalose 6-phosphate <=> D-Glucose + D-Glucose 6-phosphate (R00837, EC 3.2.1.93). Catalysed by trehalose-6-phosphate hydrolase: VCLMA_A0782.
- O-Succinyl-L-homoserine <=> 2-Oxobutanoate. O-Succinyl-L-homoserine + H2O <=> 2-Oxobutanoate + Succinate + Ammonia (R00999, EC 2.5.1.48). Catalysed by cystathionine gamma-synthase: VCLMA_A2374.
- O-Succinyl-L-homoserine <=> L-Homocysteine. O-Succinyl-L-homoserine + Hydrogen sulfide <=> L-Homocysteine + Succinate (R01288, EC 2.5.1.48). Catalysed by cystathionine gamma-synthase: VCLMA_A2374.
- 3-Hydroxyanthranilate <=> Cinnavalininate. 2 3-Hydroxyanthranilate + 4 Oxygen <=> Cinnavalininate + 2 Superoxide + 2 Hydrogen peroxide + 2 H+ (R02670, EC 1.11.1.21). Catalysed by catalase-peroxidase: VCLMA_A1354.
- Nicotinate D-ribonucleotide <=> Nicotinate. Nicotinate D-ribonucleotide + Diphosphate + ADP + Orthophosphate <=> Nicotinate + 5-Phospho-alpha-D-ribose 1-diphosphate + ATP + H2O + H+ (R01724, EC 6.3.4.21). Catalysed by nicotinate phosphoribosyltransferase: VCLMA_B0086.
- Nicotinate <=> Nicotinamide. Nicotinamide + H2O <=> Nicotinate + Ammonia (R01268, EC 3.5.1.19). Catalysed by nicotinamidase/pyrazinamidase: VCLMA_B0497.
- Nicotinate D-ribonucleotide <=> Deamino-NAD+. Deamino-NAD+ + H2O <=> AMP + Nicotinate D-ribonucleotide (R03004, EC 3.6.1.22, 3.6.1.9). Catalysed by NAD+ diphosphatase: VCLMA_A0290; nucleoside triphosphate diphosphatase: VCLMA_A2154.
- Nicotinate D-ribonucleotide <=> Nicotinate D-ribonucleoside. Nicotinate D-ribonucleotide + H2O <=> Nicotinate D-ribonucleoside + Orthophosphate (R03346, EC 3.1.3.5). Catalysed by 5'-nucleotidase: VCLMA_B0341; 5'/3'-nucleotidase: VCLMA_A0462; 5'-nucleotidase / UDP-sugar diphosphatase: VCLMA_A1901.
- Nicotinate D-ribonucleoside <=> Nicotinate. Nicotinate D-ribonucleoside + Orthophosphate <=> Nicotinate + alpha-D-Ribose 1-phosphate + H+ (R02295, EC 2.4.2.1). Catalysed by purine-nucleoside phosphorylase: VCLMA_A2058, VCLMA_B0046.
- NAD+ <=> NADP+. ATP + NAD+ <=> ADP + NADP+ (R00104, EC 2.7.1.23). Catalysed by NAD+ kinase: VCLMA_A0730.
- NAD+ <=> NADP+. NADPH + NAD+ <=> NADP+ + NADH (R00112, EC 1.6.1.1). Catalysed by NAD(P) transhydrogenase: VCLMA_A0138.
- NAD+ <=> Nicotinamide. NAD+ + Histone N6-acetyl-L-lysine + H2O <=> Nicotinamide + Histone-L-lysine + O-Acetyl-ADP-ribose + H+ (R10633, EC 2.3.1.286). Catalysed by NAD-dependent protein deacetylase/lipoamidase: VCLMA_A1307.
- NAD+ <=> Nicotinamide. NAD+ + Protein N6-acetyl-L-lysine + H2O <=> Nicotinamide + Protein lysine + O-Acetyl-ADP-ribose + H+ (R10634, EC 2.3.1.286). Catalysed by NAD-dependent protein deacetylase/lipoamidase: VCLMA_A1307.
- NAD+ <=> NADP+. NADPH + NAD+ + H+ <=> NADP+ + NADH + H+ (R13176, EC 7.1.1.1). Catalysed by proton-translocating NAD(P)+ transhydrogenase subunit alpha: VCLMA_B0360; proton-translocating NAD(P)+ transhydrogenase subunit beta: VCLMA_B0361.
- dGDP <=> dGTP. dGTP + Pyruvate <=> dGDP + Phosphoenolpyruvate (R01858, EC 2.7.1.40). Catalysed by pyruvate kinase: VCLMA_A0442, VCLMA_A1747, VCLMA_B0493.
- dGDP <=> dGMP. ATP + dGMP <=> ADP + dGDP (R02090, EC 2.7.4.8). Catalysed by guanylate kinase: VCLMA_A2398.
- dCDP <=> dCMP. ATP + dCMP <=> ADP + dCDP (R01665, EC 2.7.4.25). Catalysed by CMP/dCMP kinase: VCLMA_A1663.
- L-Alanine <=> Pyruvate. L-Alanine + NAD+ + H2O <=> Pyruvate + Ammonia + NADH + H+ (R00396, EC 1.4.1.1). Catalysed by alanine dehydrogenase: VCLMA_A1652.
- L-Alanine <=> D-Alanine (R00401, EC 5.1.1.1). Catalysed by alanine racemase: VCLMA_A0330.
- L-Citrulline <=> L-Arginine. L-Arginine + H2O <=> L-Citrulline + Ammonia (R00552, EC 3.5.3.6). Catalysed by arginine deiminase: VCLMA_A0381.
- Indole <=> L-Tryptophan. L-Tryptophan + H2O <=> Indole + Pyruvate + Ammonia (R00673, EC 4.1.99.1). Catalysed by tryptophanase: VCLMA_B0143.
- Indole <=> L-Tryptophan. L-Serine + Indole <=> L-Tryptophan + H2O (R00674, EC 4.2.1.20). Catalysed by tryptophan synthase alpha chain: VCLMA_A1022; tryptophan synthase beta chain: VCLMA_A1023.
- Pyridoxal phosphate <=> Pyridoxamine phosphate. Pyridoxamine phosphate + H2O + Oxygen <=> Pyridoxal phosphate + Ammonia + Hydrogen peroxide (R00277, EC 1.4.3.5). Catalysed by pyridoxamine 5'-phosphate oxidase: VCLMA_B0827.
- D-Gluconic acid <=> 6-Phospho-D-gluconate. ATP + D-Gluconic acid <=> ADP + 6-Phospho-D-gluconate (R01737, EC 2.7.1.12). Catalysed by gluconokinase: VCLMA_A0253.
- O-Phospho-L-serine <=> L-Cysteine. O-Phospho-L-serine + Hydrogen sulfide <=> L-Cysteine + Orthophosphate (R07274, EC 2.5.1.47). Catalysed by cysteine synthase: VCLMA_A0826, VCLMA_A0917.
- Thymine <=> Thymidine. Thymidine + Orthophosphate <=> Thymine + 2-Deoxy-D-ribose 1-phosphate (R01570, EC 2.4.2.2, 2.4.2.4). Catalysed by thymidine phosphorylase: VCLMA_A2060; purine/pyrimidine-nucleoside phosphorylase: VCLMA_B0725.
- Thymidine <=> dTMP. ATP + Thymidine <=> ADP + dTMP (R01567, EC 2.7.1.21). Catalysed by thymidine kinase: VCLMA_A1020.
- dTTP <=> dTMP. dTTP + H2O <=> dTMP + Diphosphate (R11323, EC 3.6.1.9). Catalysed by nucleoside triphosphate diphosphatase: VCLMA_A2154.
- dTMP <=> Thymine. dTMP + H2O <=> Thymine + 2-Deoxy-D-ribose 1-phosphate (R12956, EC 3.2.2.10). Catalysed by pyrimidine/purine-5'-nucleotide nucleosidase: VCLMA_A0769.
- Thymidine <=> dTMP. dTMP + H2O <=> Thymidine + Orthophosphate (R01569, EC 3.1.3.5, 3.1.3.89). Catalysed by 5'-nucleotidase: VCLMA_B0341; 5'/3'-nucleotidase: VCLMA_A0462; 5'-deoxynucleotidase: VCLMA_A1719; 5'-nucleotidase / UDP-sugar diphosphatase: VCLMA_A1901.
- 7,8-Diaminononanoate <=> 8-Amino-7-(carboxyamino)nonanoate. 7,8-Diaminononanoate + CO2 <=> 8-Amino-7-(carboxyamino)nonanoate (R12933, EC 6.3.3.3). Catalysed by dethiobiotin synthetase: VCLMA_A0969.
- 3-Hydroxypimeloyl-CoA <=> 3-Oxopimeloyl-CoA. 3-Hydroxypimeloyl-CoA + NAD+ <=> 3-Oxopimeloyl-CoA + NADH + H+ (R05305, EC 1.1.1.35). Catalysed by 3-hydroxyacyl-CoA dehydrogenase / enoyl-CoA hydratase / 3-hydroxybutyryl-CoA epimerase: VCLMA_A0903; 3-hydroxyacyl-CoA dehydrogenase / enoyl-CoA hydratase / 3-hydroxybutyryl-CoA epimerase / enoyl-CoA isomerase: VCLMA_A2448.
- 3-Oxopimeloyl-CoA <=> Glutaryl-CoA. 3-Oxopimeloyl-CoA + CoA <=> Glutaryl-CoA + Acetyl-CoA (R05586, EC 2.3.1.16). Catalysed by acetyl-CoA acyltransferase: VCLMA_A0902, VCLMA_A2449.
- Biotin <=> Biotinyl-5'-AMP. ATP + Biotin <=> Diphosphate + Biotinyl-5'-AMP (R01074, EC 6.3.4.15). Catalysed by BirA family transcriptional regulator, biotin operon repressor / biotin---[acetyl-CoA-carboxylase] ligase: VCLMA_A0278.
- Biotinyl-5'-AMP <=> Holo-[carboxylase]. Biotinyl-5'-AMP + Apo-[carboxylase] <=> AMP + Holo-[carboxylase] (R05145, EC 6.3.4.15). Catalysed by BirA family transcriptional regulator, biotin operon repressor / biotin---[acetyl-CoA-carboxylase] ligase: VCLMA_A0278.
- HCO3- <=> CO2. HCO3- + H+ <=> CO2 + H2O (R10092, EC 4.2.1.1). Catalysed by carbonic anhydrase: VCLMA_A0510; carbonic anhydrase: VCLMA_B0242.
- Starch <=> Dextrin. Starch <=> Dextrin + Maltose (R02112, EC 3.2.1.1). Catalysed by alpha-amylase: VCLMA_B0222, VCLMA_B0633.
- Maltodextrin <=> Maltose. Maltodextrin + H2O <=> Maltose (R11262, EC 3.2.1.1). Catalysed by alpha-amylase: VCLMA_B0222, VCLMA_B0633.
- Maltose <=> D-Glucose. Amylose + n D-Glucose <=> n Maltose (R05196, EC 2.4.1.25). Catalysed by 4-alpha-glucanotransferase: VCLMA_B0012.
- Tetrahydrobiopterin <=> 4a-Hydroxytetrahydrobiopterin. L-Phenylalanine + Tetrahydrobiopterin + Oxygen <=> L-Tyrosine + 4a-Hydroxytetrahydrobiopterin (R07211, EC 1.14.16.1). Catalysed by phenylalanine-4-hydroxylase: VCLMA_B0604.
- 4a-Hydroxytetrahydrobiopterin <=> Dihydrobiopterin. 4a-Hydroxytetrahydrobiopterin <=> Dihydrobiopterin + H2O (R04734, EC 4.2.1.96). Catalysed by 4a-hydroxytetrahydrobiopterin dehydratase: VCLMA_B0603.
- Tetrahydrobiopterin <=> 7,8-Dihydrobiopterin. Tetrahydrobiopterin + NADP+ <=> 7,8-Dihydrobiopterin + NADPH + H+ (R11765, EC 1.5.1.3). Catalysed by dihydrofolate reductase: VCLMA_A0398.
- O-Acetyl-L-serine <=> S-Sulfo-L-cysteine. O-Acetyl-L-serine + Thiosulfate <=> S-Sulfo-L-cysteine + Acetate (R03132, EC 2.5.1.144). Catalysed by S-sulfo-L-cysteine synthase (O-acetyl-L-serine-dependent): VCLMA_A0467.
- N-Acetylneuraminate <=> N-Acetyl-D-mannosamine. N-Acetylneuraminate <=> N-Acetyl-D-mannosamine + Pyruvate (R01811, EC 4.1.3.3). Catalysed by N-acetylneuraminate lyase: VCLMA_A1538.
- Galactosylceramide <=> GM4. Galactosylceramide + N-Acetylneuraminate <=> GM4 + H2O (R04018, EC 3.2.1.18). Catalysed by sialidase: VCLMA_A1545.
- Reduced FMN <=> FMN. Reduced FMN + NADP+ <=> FMN + NADPH + H+ (R05706, EC 1.5.1.38). Catalysed by FMN reductase (NADPH): VCLMA_A0632.
- Reduced FMN <=> Prenylated FMNH2. Dimethylallyl phosphate + Reduced FMN <=> Prenylated FMNH2 + Orthophosphate (R11225, EC 2.5.1.129). Catalysed by flavin prenyltransferase: VCLMA_A2239.
- Trimethylamine <=> Trimethylamine N-oxide. Trimethylamine + 2 Ferricytochrome c + H2O <=> Trimethylamine N-oxide + 2 Ferrocytochrome c + 2 H+ (R02560, EC 1.7.2.3). Catalysed by trimethylamine-N-oxide reductase (cytochrome c): VCLMA_A1693.
- Molybdoenzyme molybdenum cofactor <=> Guanylyl molybdenum cofactor. Molybdoenzyme molybdenum cofactor + GTP <=> Guanylyl molybdenum cofactor + Diphosphate (R11581, EC 2.7.7.77). Catalysed by molybdenum cofactor guanylyltransferase: VCLMA_A1324.
- 5-Oxoproline <=> L-Glutamate. ATP + 5-Oxoproline + 2 H2O <=> ADP + Orthophosphate + L-Glutamate (R00251, EC 3.5.2.9). Catalysed by 5-oxoprolinase (ATP-hydrolysing) subunit A: VCLMA_B0557; 5-oxoprolinase (ATP-hydrolysing) subunit C: VCLMA_B0559.
- Propanoate <=> Propanoyl-CoA. ATP + Propanoate + CoA <=> AMP + Diphosphate + Propanoyl-CoA (R00925, EC 6.2.1.1). Catalysed by acetyl-CoA synthetase: VCLMA_A0262.
- Propanoate <=> Propanoyl phosphate. ATP + Propanoate <=> ADP + Propanoyl phosphate (R01353, EC 2.7.2.1). Catalysed by acetate kinase: VCLMA_B0207.
- D-Tagatose 6-phosphate <=> D-Tagatose 1,6-bisphosphate. D-Tagatose 6-phosphate + ATP <=> D-Tagatose 1,6-bisphosphate + ADP (R03236, EC 2.7.1.11). Catalysed by 6-phosphofructokinase 1: VCLMA_A2379.
- D-Tagatose 6-phosphate <=> D-Tagatose 1,6-bisphosphate. CTP + D-Tagatose 6-phosphate <=> CDP + D-Tagatose 1,6-bisphosphate (R03237, EC 2.7.1.11). Catalysed by 6-phosphofructokinase 1: VCLMA_A2379.
- D-Tagatose 6-phosphate <=> D-Tagatose 1,6-bisphosphate. UTP + D-Tagatose 6-phosphate <=> UDP + D-Tagatose 1,6-bisphosphate (R03238, EC 2.7.1.11). Catalysed by 6-phosphofructokinase 1: VCLMA_A2379.
- D-Tagatose 6-phosphate <=> D-Tagatose 1,6-bisphosphate. ITP + D-Tagatose 6-phosphate <=> IDP + D-Tagatose 1,6-bisphosphate (R03239, EC 2.7.1.11). Catalysed by 6-phosphofructokinase 1: VCLMA_A2379.
- myo-Inositol 4-phosphate <=> myo-Inositol. myo-Inositol 4-phosphate + H2O <=> myo-Inositol + Orthophosphate (R01186, EC 3.1.3.25). Catalysed by myo-inositol-1(or 4)-monophosphatase: VCLMA_A0657.
- Putrescine <=> N-Acetylputrescine. Acetyl-CoA + Putrescine <=> CoA + N-Acetylputrescine (R01154, EC 2.3.1.57). Catalysed by diamine N-acetyltransferase: VCLMA_B0706.
- Putrescine <=> Carboxyspermidine. Putrescine + L-Aspartate 4-semialdehyde + NADPH + H+ <=> Carboxyspermidine + H2O + NADP+ (R09079, EC 1.5.1.43). Catalysed by carboxynorspermidine synthase: VCLMA_A1414.
- Carboxyspermidine <=> Spermidine. Carboxyspermidine <=> Spermidine + CO2 (R09081, EC 4.1.1.96). Catalysed by carboxynorspermidine decarboxylase: VCLMA_A1413.
- 3,4-Dihydroxymandelaldehyde <=> 3,4-Dihydroxyphenylethyleneglycol. 3,4-Dihydroxyphenylethyleneglycol + NAD+ <=> 3,4-Dihydroxymandelaldehyde + NADH + H+ (R04880, EC 1.1.1.1). Catalysed by acetaldehyde dehydrogenase / alcohol dehydrogenase: VCLMA_A1771.
- L-Glutamate 5-semialdehyde <=> L-Glutamate. L-Glutamate 5-semialdehyde + NAD+ + H2O <=> L-Glutamate + NADH + H+ (R00245, EC 1.2.1.88). Catalysed by RHH-type transcriptional regulator, proline utilization regulon repressor / proline dehydrogenase / delta 1-pyrroline-5-carboxylate dehydrogenase: VCLMA_B0822.
- 3'-Phosphoadenylyl sulfate <=> Adenylyl sulfate. 3'-Phosphoadenylyl sulfate + H2O <=> Adenylyl sulfate + Orthophosphate (R00508, EC 3.1.3.7). Catalysed by 3'(2'), 5'-bisphosphate nucleotidase: VCLMA_A2412.
- Lactose <=> alpha-D-Glucose + D-Galactose. Lactose + H2O <=> alpha-D-Glucose + D-Galactose (R01678, EC 3.2.1.23). Catalysed by beta-galactosidase: VCLMA_A2049.
- Raffinose <=> Sucrose. Raffinose + H2O <=> D-Galactose + Sucrose (R01103, EC 3.2.1.22). Catalysed by alpha-galactosidase: VCLMA_A1479.
- Raffinose <=> Melibiose. Raffinose + H2O <=> Melibiose + D-Fructose (R02410, EC 3.2.1.26). Catalysed by beta-fructofuranosidase: VCLMA_B0445.
- Melibiose <=> D-Glucose. Melibiose + H2O <=> D-Galactose + D-Glucose (R01101, EC 3.2.1.22). Catalysed by alpha-galactosidase: VCLMA_A1479.
- Stachyose <=> D-Gal alpha 1->6D-Gal alpha 1->6D-Glucose. Stachyose + H2O <=> D-Gal alpha 1->6D-Gal alpha 1->6D-Glucose + D-Fructose (R03635, EC 3.2.1.26). Catalysed by beta-fructofuranosidase: VCLMA_B0445.
- D-Gal alpha 1->6D-Gal alpha 1->6D-Glucose <=> D-Galactose. D-Gal alpha 1->6D-Gal alpha 1->6D-Glucose + H2O <=> D-Galactose + Melibiose (R05549, EC 3.2.1.22). Catalysed by alpha-galactosidase: VCLMA_A1479.
- Raffinose <=> Stachyose. Stachyose + H2O <=> Raffinose + D-Galactose (R03634, EC 3.2.1.22). Catalysed by alpha-galactosidase: VCLMA_A1479.
- sn-Glycerol 3-phosphate <=> Glycerone phosphate. sn-Glycerol 3-phosphate + NAD+ <=> Glycerone phosphate + NADH + H+ (R00842, EC 1.1.1.94). Catalysed by glycerol-3-phosphate dehydrogenase (NAD(P)+): VCLMA_A2343.
- sn-Glycerol 3-phosphate <=> Glycerone phosphate. sn-Glycerol 3-phosphate + NADP+ <=> Glycerone phosphate + NADPH + H+ (R00844, EC 1.1.1.94). Catalysed by glycerol-3-phosphate dehydrogenase (NAD(P)+): VCLMA_A2343.
- sn-Glycerol 3-phosphate <=> Glycerol. ATP + Glycerol <=> ADP + sn-Glycerol 3-phosphate (R00847, EC 2.7.1.30). Catalysed by glycerol kinase: VCLMA_B0528.
- sn-Glycerol 3-phosphate <=> Glycerone phosphate. sn-Glycerol 3-phosphate + FAD <=> Glycerone phosphate + FADH2 (R00848, EC 1.1.5.3). Catalysed by glycerol-3-phosphate dehydrogenase: VCLMA_B0447, VCLMA_B0530; glycerol-3-phosphate dehydrogenase subunit B: VCLMA_B0531; glycerol-3-phosphate dehydrogenase subunit C: VCLMA_B0532.
- sn-Glycerol 3-phosphate <=> 1-Acyl-sn-glycerol 3-phosphate. Acyl phosphate + sn-Glycerol 3-phosphate <=> 1-Acyl-sn-glycerol 3-phosphate + Orthophosphate (R12241, EC 2.3.1.275). Catalysed by acyl phosphate:glycerol-3-phosphate acyltransferase: VCLMA_A0454.
- 1,2-Diacyl-sn-glycerol <=> Phosphatidate. ATP + 1,2-Diacyl-sn-glycerol <=> ADP + Phosphatidate (R02240, EC 2.7.1.107). Catalysed by diacylglycerol kinase (ATP): VCLMA_B0499.
- N-Acetyl-D-glucosamine 6-phosphate <=> D-Glucosamine 6-phosphate. N-Acetyl-D-glucosamine 6-phosphate + H2O <=> D-Glucosamine 6-phosphate + Acetate (R02059, EC 3.5.1.25). Catalysed by N-acetylglucosamine-6-phosphate deacetylase: VCLMA_A1544, VCLMA_A1554.
- N-Acetyl-D-glucosamine 6-phosphate <=> N-Acetyl-D-mannosamine 6-phosphate (R02087, EC 5.1.3.9). Catalysed by N-acylglucosamine-6-phosphate 2-epimerase: VCLMA_A1542, VCLMA_A1552.
- N-Acetyl-D-glucosamine 6-phosphate <=> N-Acetylmuramic acid 6-phosphate. (R)-Lactate + N-Acetyl-D-glucosamine 6-phosphate <=> N-Acetylmuramic acid 6-phosphate + H2O (R08555, EC 4.2.1.126). Catalysed by N-acetylmuramic acid 6-phosphate etherase: VCLMA_A0177, VCLMA_A0610.
- Lactosylceramide <=> Globotriaosylceramide. H2O + Globotriaosylceramide <=> D-Galactose + Lactosylceramide (R05961, EC 3.2.1.22). Catalysed by alpha-galactosidase: VCLMA_A1479.
- Globotriaosylceramide <=> Globoside. H2O + Globoside <=> N-Acetyl-D-galactosamine + Globotriaosylceramide (R05963, EC 3.2.1.52). Catalysed by hexosaminidase: VCLMA_A0534, VCLMA_A1942.
- GM3 <=> GM2. GM2 + H2O <=> GM3 + N-Acetyl-D-galactosamine (R06004, EC 3.2.1.52). Catalysed by hexosaminidase: VCLMA_A0534, VCLMA_A1942.
